One subsystem of Path2Models BMID000000141537, a genome-scale metabolic model of Penicillium chrysogenum (strain ATCC 28089 / DSM 1075 / Wisconsin 54-1255): 5 reactions and 9 genes.
The model assigns no subsystems; reactions are grouped by the KEGG pathway of their KEGG reaction, so a group may be only a fragment of its pathway. Arrows are two-way because the pipeline did not curate directions.

reaction | equation | compartment | EC | gene rule | PMID
1D-myo-inositol-3-phosphate lyase (isomerizing) | beta-D-glucose 6-phosphate(2-) <-> 1D-myo-inositol 3-phosphate(2-) | intracellular | 5.5.1.4 | Pc22g25050 | -
1D-myo-Inositol 3-phosphate phosphohydrolase | H2O + 1D-myo-inositol 3-phosphate(2-) <-> myo-inositol + phosphate | intracellular | 3.1.3.25 | Pc13g08390 or Pc14g00790 | -
myo-Inositol:NAD+ 2-oxidoreductase | H(+) + NADH(2-) + 2,4,6/3,5-pentahydroxycyclohexanone <-> myo-inositol + NAD(+) | intracellular | 1.1.1.18 | Pc22g20320 | -
ATP:D-glucose 6-phosphotransferase | H(+) + beta-D-glucose 6-phosphate(2-) + ADP <-> ATP + D-glucopyranose | intracellular | 2.7.1.1, 2.7.1.2 | Pc20g13040 or Pc22g08480 or Pc22g23550 | -
alpha-D-Glucose 1-phosphate 1,6-phosphomutase | beta-D-glucose 6-phosphate(2-) <-> alpha-D-glucose 1-phosphate(2-) | intracellular | 5.4.2.2, 5.4.2.5 | Pc18g01390 or Pc20g04410 | -

Genes: Pc22g25050, Pc13g08390, Pc14g00790, Pc22g20320, Pc20g13040, Pc22g08480, Pc22g23550, Pc18g01390, Pc20g04410

Subsystem: Streptomycin biosynthesis